Lactobacillus salivarius NIAS840 (Tjmoutinho/Lactobacillus): Thiamine metabolism
Organism: Ligilactobacillus salivarius NIAS840
6 reactions and 5 genes.
The model file names no subsystems; reactions are grouped by the subsystem or pathway that their identifiers have in BiGG, VMH, KEGG or MetaCyc, so a group may be only a fragment of its pathway.

reaction | equation | compartment | EC | gene rule | PMID
ATP:thiamine diphosphotransferase | ATP + Thiamin <-> AMP + TPP + H+ | cytosol | 2.7.6.2 | 1029822_._3_._peg_._1018 | -
ATP:thiamin-phosphate phosphotransferase | ATP + H+ + Thiamine phosphate <-> ADP + TPP | cytosol | 2.7.4.16 | 1029822_._3_._peg_._1132 | -
Thiamin hydrolase | H2O + Thiamin -> H+ + Toxopyrimidine + 4-Methyl-5--2-hydroxyethyl-thiazole | cytosol | 3.5.99.2 | 1029822_._3_._peg_._440 | -
ATP:4-amino-5-hydroxymethyl-2-methylpyrimidine 5-phosphotransferase | ATP + Toxopyrimidine <-> ADP + H+ + 4-Amino-5-phosphomethyl-2-methylpyrimidine | cytosol | 2.7.1.49 | 1029822_._3_._peg_._560 | -
ATP:4-amino-2-methyl-5-phosphomethylpyrimidine phosphotransferase | ATP + H+ + 4-Amino-5-phosphomethyl-2-methylpyrimidine <-> ADP + 4-Amino-2-methyl-5-diphosphomethylpyrimidine | cytosol | 2.7.4.7 | 1029822_._3_._peg_._560 | -
1-Deoxy-D-xylulose-5-phosphate pyruvate-lyase (carboxylating) | Pyruvate + H+ + Glyceraldehyde3-phosphate -> CO2 + 1-deoxy-D-xylulose5-phosphate | cytosol | 2.2.1.7 | 1029822_._3_._peg_._82 | -

Genes: 1029822_._3_._peg_._560, 1029822_._3_._peg_._1018, 1029822_._3_._peg_._440, 1029822_._3_._peg_._82, 1029822_._3_._peg_._1132